oxylipin metabolism in an organism or community that the file does not name
Subsystem of Model Exported from COBRA Toolbox (emilpaulitz/PCM), a genome-scale metabolic model of an organism or community that the file does not name. It holds 7 reactions and 7 genes.

1. 13-lipoperoxidase (LOX_h_EXP_1), EC 1.13.11.12
   O2, oxygen [chloroplast] + [FA0101] FA 18:3(9Z,12Z,15Z) [chloroplastMembrane] => [FA0200] FA 18:3;O2 [(9Z,11E,15Z)-(13S)-Hydroperoxyoctadeca-9,11,15-trienoate] [chloroplastMembrane]
   Genes: ATN13_1G60500

2. Allene oxide synthase (AOS_h), EC 4.2.1.92
   [FA0200] FA 18:3;O2 [(9Z,11E,15Z)-(13S)-Hydroperoxyoctadeca-9,11,15-trienoate] [chloroplastMembrane] => [FA0200] FA 18:4;O [(9Z)-(13S)-12,13-Epoxyoctadeca-9,11,15-trienoate] [chloroplastMembrane] + H2O, water [chloroplast]
   Genes: ATN13_5G42190

3. Allene oxide cyclase (AOX_h_EXP_1), EC 5.3.99.6
   [FA0200] FA 18:4;O [(9Z)-(13S)-12,13-Epoxyoctadeca-9,11,15-trienoate] => [FA0201] FA 18:4;O [(15Z)-12-Oxophyto-10,15-dienoate]  (chloroplastMembrane)
   Genes: ATN13_3G34770

4. Allene oxide cyclase (AOX_h_EXP_2), EC 5.3.99.6
   [FA0200] FA 18:4;O [(9Z)-(13S)-12,13-Epoxyoctadeca-9,11,15-trienoate] => [FA0201] FA 18:4;O [(15Z)-12-Oxophyto-10,15-dienoate]  (chloroplastMembrane)
   Genes: ATN13_3G34780

5. Allene oxide cyclase (AOX_h_EXP_3), EC 5.3.99.6
   [FA0200] FA 18:4;O [(9Z)-(13S)-12,13-Epoxyoctadeca-9,11,15-trienoate] => [FA0201] FA 18:4;O [(15Z)-12-Oxophyto-10,15-dienoate]  (chloroplastMembrane)
   Genes: ATN13_3G34790

6. 13-lipoperoxidase (LOX_h_EXP_2), EC 1.13.11.12
   O2, oxygen [chloroplast] + [FA0101] FA 18:3(9Z,12Z,15Z) [chloroplastMembrane] => [FA0200] FA 18:3;O2 [(9Z,11E,15Z)-(13S)-Hydroperoxyoctadeca-9,11,15-trienoate] [chloroplastMembrane]
   Genes: ATN13_1G65130

7. 13-lipoperoxidase (LOX_h_EXP_3), EC 1.13.11.12
   O2, oxygen [chloroplast] + [FA0101] FA 18:3(9Z,12Z,15Z) [chloroplastMembrane] => [FA0200] FA 18:3;O2 [(9Z,11E,15Z)-(13S)-Hydroperoxyoctadeca-9,11,15-trienoate] [chloroplastMembrane]
   Genes: ATN13_3G41170